One subsystem of Oxford Tomato Core Model (nadinetoepfer/mmon-gcm), a genome-scale metabolic model of an organism or community that the file does not name: 3 reactions.

reaction | equation | compartment | EC | gene rule | PMID
ACETOOHBUTSYN-RXN:Acetolactate synthase | 2-OXOBUTANOATE + H+ + Pyruvate => 2-ACETO-2-HYDROXY-BUTYRATE + CARBON-DIOXIDE | plastid | 2.2.1.6 | - | -
ACETOOHBUTREDUCTOISOM-RXN:Ketol-acid reductoisomerase | H+ + 2-ACETO-2-HYDROXY-BUTYRATE + NADPH => 1-KETO-2-METHYLVALERATE + NADP | plastid | 1.1.1.86 | - | -
DIHYDROXYMETVALDEHYDRAT-RXN:Dihydroxy-acid dehydratase | 1-KETO-2-METHYLVALERATE => H2O + 2-KETO-3-METHYL-VALERATE | plastid | 4.2.1.9 | - | -

Subsystem: isoleucine biosynthesis IV